# Cardiolipin Biosynthesis CL(15:1(9Z)/16:1(9Z)/18:1(11Z)/23:1(9Z)) (SMP0011518, PW012376)

Organism: Saccharomyces cerevisiae
Category: Metabolic

## Reactions
1. Hydrogen Ion + Glycerone phosphate + NADPH => NADP + Glycerol 3-phosphate
2. (2E)-Hexadecenoyl-CoA + Glycerol 3-phosphate => Coenzyme A + 1-palmitoylglycerol 3-phosphate; catalysed by Glycerol-3-phosphate O-acyltransferase (GPT2, SCT1)
3. Palmityl-CoA + 1-palmitoylglycerol 3-phosphate => Coenzyme A + PA(15:1(9Z)/16:1(9Z)); catalysed by oleoyl-CoA: lysophosphatidate acyltransferase (LOA1, ALE1, TGL4, SLC1, TGL5)
4. Transport: PA(15:1(9Z)/16:1(9Z)) [Mitochondrial Outer Membrane] => PA(15:1(9Z)/16:1(9Z)) [Inner Membrane]; transporter: Ups1/Mdm35p heterodimer (UPS1, MDM35)
5. Transport: PA(15:1(9Z)/16:1(9Z)) [Endoplasmic Reticulum] => PA(15:1(9Z)/16:1(9Z)) [Mitochondrial Outer Membrane]; transporter: ERMES COMPLEX (MMM1, MDM12, MDM10, MDM34)
6. Cytidine triphosphate + Hydrogen Ion + PA(15:1(9Z)/16:1(9Z)) => Pyrophosphate + CDP-DG(15:1(9Z)/16:1(9Z)); catalysed by Phosphatidate cytidylyltransferase (CDS1, TAM41); EC 2.7.7.41
7. CDP-DG(15:1(9Z)/16:1(9Z)) + Glycerol 3-phosphate => Cytidine monophosphate + PGP(15:1(9Z)/16:1(9Z)) + Hydrogen Ion; catalysed by CDP-diacylglycerol--glycerol-3-phosphate 3-phosphatidyltransferase (PGS1); EC 2.7.8.5
8. Water + PGP(15:1(9Z)/16:1(9Z)) => PG(15:1(9Z)/16:1(9Z)) + Phosphate; catalysed by Phosphatidylglycerophosphatase GEP4, mitochondrial (GEP4); EC 3.1.3.27
9. CDP-DG(18:1(11Z)/23:1(9Z)) + PG(15:1(9Z)/16:1(9Z)) => Cytidine monophosphate + CL(15:1(9Z)/16:1(9Z)/18:1(11Z)/23:1(9Z)) + Hydrogen Ion; catalysed by Cardiolipin synthase (CMP-forming) (CRD1); EC 2.7.8.41
10. CL(15:1(9Z)/16:1(9Z)/18:1(11Z)/23:1(9Z)) => CL(15:1(9Z)/16:1(9Z)/18:1(11Z)/23:1(9Z)) (the change is not specified)
11. CL(15:1(9Z)/16:1(9Z)/18:1(11Z)/23:1(9Z)) => 1-MLCL(0:0/16:0/16:0/16:0); catalysed by lipase Cldp1 (CENPK1137D_3078)
12. 1-MLCL(0:0/16:0/16:0/16:0) => 2-MLCL(16:0/16:0/16:0/0:0)
13. 2-MLCL(16:0/16:0/16:0/0:0) => 2-MLCL(16:0/16:0/16:0/0:0) (the change is not specified)
14. 2-MLCL(16:0/16:0/16:0/0:0) => CL(15:1(9Z)/16:1(9Z)/18:1(11Z)/23:1(9Z)); catalysed by transacylase Taz1p (CENPK1137D_1833)

## Proteins
Glycerol-3-phosphate O-acyltransferase 2 (GPT2, P36148); Glycerol-3-phosphate O-acyltransferase 1 (SCT1, P32784); acyl-CoA:lyso-phospholipid acyltransferase (ALE1, Q08548); Probable 1-acyl-sn-glycerol-3-phosphate acyltransferase (SLC1, P33333); Lipase 4 (TGL4, P36165); Lysophosphatidic acid:oleoyl-CoA acyltransferase 1 (LOA1, Q06508); Lipase 5 (TGL5, Q12043); CDP-diacylglycerol--glycerol-3-phosphate 3-phosphatidyltransferase (PGS1, P25578); Phosphatidate cytidylyltransferase, mitochondrial (TAM41, P53230); Phosphatidylglycerophosphatase GEP4, mitochondrial (GEP4, P38812); Protein UPS1, mitochondrial (UPS1, Q05776); Mitochondrial distribution and morphology protein 34 (MDM34, P53083); Phosphatidate cytidylyltransferase (CDS1, P38221); Mitochondrial distribution and morphology protein 35 (MDM35, O60200); Maintenance of mitochondrial morphology protein 1 (MMM1, P41800); Mitochondrial distribution and morphology protein 10 (MDM10, P18409); Mitochondrial distribution and morphology protein 12 (MDM12, Q92328); Cardiolipin synthase (CMP-forming) (CRD1, Q07560); lipase Cldp1 (CENPK1137D_3078, N1P9W4); transacylase Taz1p (CENPK1137D_1833, N1NWI7)

## Metabolites
(2E)-Hexadecenoyl-CoA; 1-MLCL(0:0/16:0/16:0/16:0); 1-palmitoylglycerol 3-phosphate; 2-MLCL(16:0/16:0/16:0/0:0); CDP-DG(15:1(9Z)/16:1(9Z)); CDP-DG(18:1(11Z)/23:1(9Z)); CL(15:1(9Z)/16:1(9Z)/18:1(11Z)/23:1(9Z)); Coenzyme A; Cytidine monophosphate; Cytidine triphosphate; Glycerol 3-phosphate; Glycerone phosphate; Hydrogen Ion; NADP; NADPH; PA(15:1(9Z)/16:1(9Z)); PG(15:1(9Z)/16:1(9Z)); PGP(15:1(9Z)/16:1(9Z)); Palmityl-CoA; Phosphate; Pyrophosphate; Water

## Description
The biosynthesis of cardiolipin (CL) begins in the endoplasmic reticulum. Glycerone phosphate interacts with an NADPH resulting in the release of NADP and glycerol 3-phosphate. Glycerol 3-phosphate reacts with glycerol-3-phosphate O-acyltransferase resulting in the release of 1-acyl-sn-glycerol 3-phosphate (lysophosphatidic acid or LysoPA). The resulting compound reacts with an acyl-CoA via lysophosphatidate acyltransferase, resulting in the release of a phosphatidic acid (PA or 1,2-diacyl-sn-glycerol 3-phosphate). Phosphatidic acid is transported to the mitochondrial outer membrane. Once in, it gets transported into the mitochondrial inner membrane. The phosphatidic acid reacts with cytidine triphosphate through a phosphatidate cytidyltransferase resulting in the release of a CDP-diacylglycerol (CDP-DG). The resulting compound reacts with a glycerol 3-phosphate through a CDP-diacylglycerol-glycerol-3-phosphate 3-phosphatidyltransferase resulting in the release of cytidine monophosphate and phosphatidylglycerophosphate (PGP). PGP reacts with phosphatidylglycerophosphatase GEP4 resulting in the release of phosphatidylglycerol (PG). PG reacts with a CDP-DG through a cardiolipin synthase resulting in the release of CL and cytidine monophosphate. Cardiolipin remodelling begins with the removal of an acyl chain to form 1-monolysocardiolipin (1-MLCL) via the lipase Cld1p. This is followed by the enzyme Taz1p transferring an acyl chain from a phospholipid (e.g. phosphatidylcholine) to reform cardiolipin.